Streptomycin biosynthesis in an organism or community that the file does not name
Subsystem of bin76.mdl (vicru93/Community-scale-metabolic-modelling-in-AD), a genome-scale metabolic model of an organism or community that the file does not name. It holds 3 reactions and 24 genes.
The model file names no subsystems; reactions are grouped by the subsystem or pathway that their identifiers have in BiGG, VMH, KEGG or MetaCyc, so a group may be only a fragment of its pathway.

reaction | equation | compartment | EC | gene rule | PMID
dTDPglucose 4,6-hydro-lyase | dTDPglucose -> H2O + dTDP-4-oxo-6-deoxy-D-glucose | cytosol | 4.2.1.46 | bin76.fa_assembly.RAST.CDS.227 and bin76.fa_assembly.RAST.CDS.227_mRNA | -
1D-myo-Inositol 3-phosphate phosphohydrolase | H2O + Inositol 3-phosphate -> Phosphate + L-Inositol | cytosol | 3.1.3.25 | bin76.fa_assembly.RAST.CDS.8_mRNA and bin76.fa_assembly.RAST.CDS.8 and bin76.fa_assembly.RAST.CDS.1205_mRNA and bin76.fa_assembly.RAST.CDS.1205 | -
myo-Inositol:NAD+ 2-oxidoreductase | NAD + L-Inositol <-> NADH + H+ + 2-Inosose | cytosol | 1.1.1.18 | (bin76.fa_assembly.RAST.CDS.1515_mRNA and bin76.fa_assembly.RAST.CDS.631_mRNA and bin76.fa_assembly.RAST.CDS.132 and bin76.fa_assembly.RAST.CDS.134 and bin76.fa_assembly.RAST.CDS.1022_mRNA and bin76.fa_assembly.RAST.CDS.132_mRNA and bin76.fa_assembly.RAST.CDS.171 and bin76.fa_assembly.RAST.CDS.390_mRNA and bin76.fa_assembly.RAST.CDS.390 and bin76.fa_assembly.RAST.CDS.631 and bin76.fa_assembly.RAST.CDS.1515 and bin76.fa_assembly.RAST.CDS.1064_mRNA and bin76.fa_assembly.RAST.CDS.1022 and bin76.fa_assembly.RAST.CDS.134_mRNA and bin76.fa_assembly.RAST.CDS.1064 and bin76.fa_assembly.RAST.CDS.171_mRNA) or (bin76.fa_assembly.RAST.CDS.1063_mRNA and bin76.fa_assembly.RAST.CDS.1063) | -

Genes: bin76.fa_assembly.RAST.CDS.227, bin76.fa_assembly.RAST.CDS.227_mRNA, bin76.fa_assembly.RAST.CDS.1515_mRNA, bin76.fa_assembly.RAST.CDS.631_mRNA, bin76.fa_assembly.RAST.CDS.132, bin76.fa_assembly.RAST.CDS.134, bin76.fa_assembly.RAST.CDS.1022_mRNA, bin76.fa_assembly.RAST.CDS.132_mRNA, bin76.fa_assembly.RAST.CDS.171, bin76.fa_assembly.RAST.CDS.390_mRNA, bin76.fa_assembly.RAST.CDS.390, bin76.fa_assembly.RAST.CDS.631, bin76.fa_assembly.RAST.CDS.1515, bin76.fa_assembly.RAST.CDS.1064_mRNA, bin76.fa_assembly.RAST.CDS.1022, bin76.fa_assembly.RAST.CDS.134_mRNA, bin76.fa_assembly.RAST.CDS.1064, bin76.fa_assembly.RAST.CDS.171_mRNA, bin76.fa_assembly.RAST.CDS.1063_mRNA, bin76.fa_assembly.RAST.CDS.1063, bin76.fa_assembly.RAST.CDS.8_mRNA, bin76.fa_assembly.RAST.CDS.8, bin76.fa_assembly.RAST.CDS.1205_mRNA, bin76.fa_assembly.RAST.CDS.1205